LPlantarum (Anna-cell/mimeco): anteiso-branched-chain fatty acid biosynthesis
Organism: an organism or community that the file does not name
59 reactions and 13 genes.

reaction | equation | compartment | EC | gene rule | PMID
rxn00806_c0: L-Leucine:2-oxoglutarate aminotransferase | 2-Oxoglutarate + L-Leucine <-> L-Glutamate + 4MOP | cytosol | 2.6.1.42 | WP_003641425.1 | -
rxn00903_c0: L-Valine:2-oxoglutarate aminotransferase | 2-Oxoglutarate + L-Valine <-> L-Glutamate + 3-Methyl-2-oxobutanoate | cytosol | 2.6.1.42 | WP_003641425.1 | -
rxn01575_c0: L-Isoleucine:2-oxoglutarate aminotransferase | 2-Oxoglutarate + L-Isoleucine <-> L-Glutamate + 3MOP | cytosol | 2.6.1.42 | WP_003641425.1 | -
rxn02269_c0: (S)-3-methyl-2-oxopentanoate:NAD+ 2-oxidoreductase (CoA-methylbutanoylating) | NAD + CoA + 3MOP -> CO2 + NADH + 2-Methylbutyryl-CoA | cytosol | 1.2.1.25 | WP_003639044.1 and WP_003644592.1 | -
rxn00899_c0: 3-methyl-2-oxobutanoate:NAD+ oxidoreductase (CoA-mehtylpropanoylating) | NAD + CoA + 3-Methyl-2-oxobutanoate -> CO2 + NADH + Isobutyryl-CoA | cytosol | 1.2.1.25 | WP_003639044.1 and WP_003644592.1 | -
rxn01207_c0: 4-methyl-2-oxopentanoate:NAD+ oxidoreductase (CoA-mehtylpropanoylating) | NAD + CoA + 4MOP -> CO2 + NADH + Isovaleryl-CoA | cytosol | 1.2.1.25 | WP_003639044.1 and WP_003644592.1 | -
rxn05324_c0: Dodecanoyl-[acyl-carrier protein]:malonyl-CoA C-acyltransferase(decarboxylating, oxoacyl- and enoyl-reducing) | H+ + NADH + (2E)-Dodecenoyl-[acp] -> NAD + Dodecanoyl-ACP | cytosol | 1.3.1.9 | WP_003640707.1 or WP_003644338.1 | -
rxn05345_c0: dodecanoyl-[acyl-carrier-protein]:malonyl-[acyl-carrier-protein] C-acyltransferase (decarboxylating) | H+ + Dodecanoyl-ACP + Malonyl-acyl-carrierprotein- -> CO2 + 3-oxotetradecanoyl-acp + ACP | cytosol | 2.3.1.179, 2.3.1.41 | WP_003640409.1 or WP_003640707.1 or WP_003644335.1 or WP_013355225.1 | -
rxn06556_c0: Dodecanoyl-[acyl-carrier-protein] hydrolase | H2O + Dodecanoyl-ACP -> H+ + ACP + ddca | cytosol | 3.1.2.21 | WP_003642971.1 or WP_013355989.1 or WP_022638760.1 or WP_062689377.1 | -
rxn05329_c0: (3R)-3-Hydroxybutanoyl-[acyl-carrier-protein] hydro-lyase | (R)-3-Hydroxybutanoyl-[acyl-carrier protein] -> H2O + But-2-enoyl-[acyl-carrier protein] | cytosol | 4.2.1.59, 4.2.1.58, 4.2.1.60, 4.2.1.61 | WP_003640408.1 | -
rxn05322_c0: Butyryl-[acyl-carrier protein]:malonyl-CoA C-acyltransferase(decarboxylating, oxoacyl- and enoyl-reducing) | H+ + NADH + But-2-enoyl-[acyl-carrier protein] -> NAD + Butyryl-ACP | cytosol | 1.3.1.9 | WP_003640707.1 or WP_003644338.1 | -
rxn05346_c0: butyryl-[acyl-carrier protein]:malonyl-[acyl-carrier-protein] C-acyltransferase (decarboxylating) | H+ + Butyryl-ACP + Malonyl-acyl-carrierprotein- -> CO2 + 3-Oxohexanoyl-[acp] + ACP | cytosol | 2.3.1.179, 2.3.1.41 | WP_003640409.1 or WP_003640707.1 or WP_003644335.1 or WP_013355225.1 | -
rxn05353_c0: Butyryl-[acyl-carrier protein]:malonyl-CoA C-acyltransferase(decarboxylating, oxoacyl- and enoyl-reducing and thioester-hydrolysing) | H+ + NADPH + But-2-enoyl-[acyl-carrier protein] -> NADP + Butyryl-ACP | cytosol | 1.3.1.39, 1.3.1.10 | WP_003644338.1 | -
rxn07981_c0: 3-hydroxyacyl-[acyl-carrier-protein] dehydratase (n-C4:0) | (R)-3-Hydroxyacyl-[acyl-carrier protein] <-> H2O + But-2-enoyl-[acyl-carrier protein] | cytosol | 4.2.1.59, 4.2.1.58, 4.2.1.60, 4.2.1.61 | WP_003640408.1 | -
rxn05330_c0: (3R)-3-Hydroxybutanoyl-[acyl-carrier-protein] hydro-lyase | D-3-Hydroxyhexanoyl-[acp] <-> H2O + (2E)-Hexenoyl-[acp] | cytosol | 4.2.1.59, 4.2.1.58, 4.2.1.60, 4.2.1.61 | WP_003640408.1 or WP_003640707.1 | -
rxn05326_c0: Hexanoyl-[acyl-carrier protein]:malonyl-CoA C-acyltransferase(decarboxylating, oxoacyl- and enoyl-reducing) | H+ + NADH + (2E)-Hexenoyl-[acp] -> NAD + Hexanoyl-ACP | cytosol | 1.3.1.9 | WP_003640707.1 or WP_003644338.1 | -
rxn05350_c0: hexanoyl-[acyl-carrier protein]:malonyl-[acyl-carrier-protein] C-acyltransferase (decarboxylating) | H+ + Hexanoyl-ACP + Malonyl-acyl-carrierprotein- -> CO2 + 3-oxooctanoyl-acp + ACP | cytosol | 2.3.1.179, 2.3.1.41 | WP_003640409.1 or WP_003640707.1 or WP_003644335.1 or WP_013355225.1 | -
rxn05357_c0: Hexanoyl-[acyl-carrier protein]:oxoacyl- and enoyl-reducing and thioester-hydrolysing) | H+ + NADPH + (2E)-Hexenoyl-[acp] -> NADP + Hexanoyl-ACP | cytosol | 2.3.1.86, 2.3.1.85 | WP_003640707.1 or WP_003644338.1 | -
rxn05332_c0: (3R)-3-Hydroxypalmitoyl-[acyl-carrier-protein] hydro-lyase | R-3-hydroxypalmitoyl-acyl-carrierprotein- <-> H2O + (2E)-Hexadecenoyl-[acp] | cytosol | 4.2.1.59, 4.2.1.58, 4.2.1.60, 4.2.1.61 | WP_003640408.1 or WP_003640707.1 | -
rxn05328_c0: Hexadecanoyl-[acyl-carrier protein]:malonyl-CoA C-acyltransferase(decarboxylating, oxoacyl- and enoyl-reducing) | H+ + NADH + (2E)-Hexadecenoyl-[acp] -> NAD + hexadecanoyl-acp | cytosol | 1.3.1.9 | WP_003640707.1 or WP_003644338.1 | -
rxn05354_c0: Hexadecanoyl-[acyl-carrier protein:malonyl-CoA C-acyltransferase(decarboxylating, oxoacyl- and enoyl-reducing and thioester-hydrolysing) | H+ + NADPH + (2E)-Hexadecenoyl-[acp] -> NADP + hexadecanoyl-acp | cytosol | 2.3.1.86, 2.3.1.85 | WP_003640707.1 or WP_003644338.1 | -
rxn08392_c0: trans hexadecenoyl-[acp] reductase | H+ + NADH + (2E)-Hexadecenoyl-[acp] -> NAD + Palmitoyl-ACP | cytosol | 1.3.1.9 | WP_003644338.1 | -
rxn08393_c0: trans hexadecenoyl-[acp] reductase (NADPH, B-specific) | H+ + NADPH + (2E)-Hexadecenoyl-[acp] <-> NADP + Palmitoyl-ACP | cytosol | 1.3.1.10, 1.3.1.104, 1.3.1.39 | WP_003644338.1 | -
rxn05333_c0: (3R)-3-Hydroxybutanoyl-[acyl-carrier-protein] hydro-lyase | (R)-3-Hydroxydecanoyl-[acyl-carrier protein] <-> H2O + (2E)-Decenoyl-[acp] | cytosol | 4.2.1.59, 4.2.1.58, 4.2.1.60, 4.2.1.61 | WP_003640408.1 or WP_003640707.1 | -
rxn05327_c0: Decanoyl-[acyl-carrier protein]:malonyl-CoA C-acyltransferase(decarboxylating, oxoacyl- and enoyl-reducing) | H+ + NADH + (2E)-Decenoyl-[acp] -> NAD + Decanoyl-ACP | cytosol | 1.3.1.9 | WP_003640707.1 or WP_003644338.1 | -
rxn05348_c0: Decanoyl-[acyl-carrier protein]:malonyl-[acyl-carrier-protein] C-acyltransferase (decarboxylating) | H+ + Decanoyl-ACP + Malonyl-acyl-carrierprotein- -> CO2 + 3-oxododecanoyl-acp + ACP | cytosol | 2.3.1.179, 2.3.1.41 | WP_003640409.1 or WP_003640707.1 or WP_003644335.1 or WP_013355225.1 | -
rxn08433_c0: fatty-acyl-ACP hydrolase | H2O + Decanoyl-ACP -> H+ + ACP + Decanoate | cytosol | 3.1.2.14 | - | -
rxn05356_c0: Decanoyl-[acyl-carrier protein]:malonyl-CoA C-acyltransferase(decarboxylating, oxoacyl- and enoyl-reducing and thioester-hydrolysing) | H+ + NADPH + (2E)-Decenoyl-[acp] -> NADP + Decanoyl-ACP | cytosol | 2.3.1.86, 2.3.1.85 | WP_003640707.1 or WP_003644338.1 | -
rxn05334_c0: (3R)-3-Hydroxybutanoyl-[acyl-carrier-protein] hydro-lyase | (R)-3-Hydroxyoctanoyl-[acyl-carrier protein] -> H2O + (2E)-Octenoyl-[acp] | cytosol | 4.2.1.59, 4.2.1.58, 4.2.1.60, 4.2.1.61 | WP_003640408.1 or WP_003640707.1 | -
rxn05325_c0: Octanoyl-[acyl-carrier protein]:malonyl-CoA C-acyltransferase(decarboxylating, oxoacyl- and enoyl-reducing) | H+ + NADH + (2E)-Octenoyl-[acp] -> NAD + Octanoyl-ACP | cytosol | 1.3.1.9 | WP_003640707.1 or WP_003644338.1 | -
rxn05343_c0: Octanoyl-[acyl-carrier protein]:malonyl-[acyl-carrier-protein] C-acyltransferase (decarboxylating) | H+ + Octanoyl-ACP + Malonyl-acyl-carrierprotein- -> CO2 + 3-oxodecanoyl-acp + ACP | cytosol | 2.3.1.179, 2.3.1.41 | WP_003640409.1 or WP_003640707.1 or WP_003644335.1 or WP_013355225.1 | -
rxn08438_c0: fatty-acyl-ACP hydrolase | H2O + Octanoyl-ACP -> H+ + ACP + octanoate | cytosol | 3.1.2.14 | - | -
rxn05352_c0: Octanoyl-[acyl-carrier protein]:malonyl-CoA C-acyltransferase(decarboxylating, oxoacyl- and enoyl-reducing and thioester-hydrolysing) | H+ + NADPH + (2E)-Octenoyl-[acp] -> NADP + Octanoyl-ACP | cytosol | 2.3.1.86, 2.3.1.85 | WP_003640707.1 or WP_003644338.1 | -
rxn05335_c0: (3R)-3-Hydroxypalmitoyl-[acyl-carrier-protein] hydro-lyase | HMA <-> H2O + (2E)-Tetradecenoyl-[acp] | cytosol | 4.2.1.59, 4.2.1.58, 4.2.1.60, 4.2.1.61 | WP_003640408.1 or WP_003640707.1 | -
rxn05323_c0: Tetradecanoyl-[acyl-carrier protein]:malonyl-CoA C-acyltransferase(decarboxylating, oxoacyl- and enoyl-reducing) | H+ + NADH + (2E)-Tetradecenoyl-[acp] -> NAD + Myristoyl-ACP | cytosol | 1.3.1.9 | WP_003640707.1 or WP_003644338.1 | -
rxn05344_c0: Tetradecanoyl-[acyl-carrier protein]:malonyl-[acyl-carrier-protein] C-acyltransferase (decarboxylating) | H+ + Myristoyl-ACP + Malonyl-acyl-carrierprotein- -> CO2 + 3-oxohexadecanoyl-acp + ACP | cytosol | 2.3.1.179, 2.3.1.41 | WP_003640409.1 or WP_003640707.1 or WP_003644335.1 or WP_013355225.1 | -
rxn08434_c0: fatty-acyl-ACP hydrolase | H2O + Myristoyl-ACP -> H+ + ACP + Myristic acid | cytosol | 3.1.2.14 | - | -
rxn05351_c0: Tetradecanoyl-[acyl-carrier protein]:malonyl-CoA C-acyltransferase(decarboxylating, oxoacyl- and enoyl-reducing and thioester-hydrolysing) | H+ + NADPH + (2E)-Tetradecenoyl-[acp] -> NADP + Myristoyl-ACP | cytosol | 2.3.1.86, 2.3.1.85 | WP_003640707.1 or WP_003644338.1 | -
rxn05347_c0: Acyl-[acyl-carrier-protein]:malonyl-[acyl-carrier-protein] C-acyltransferase (decarboxylating) | H+ + Malonyl-acyl-carrierprotein- + Acetyl-ACP -> CO2 + Acetoacetyl-ACP + ACP | cytosol | 2.3.1.179, 2.3.1.41 | WP_003640409.1 or WP_003640707.1 or WP_003644335.1 or WP_013355225.1 | -
rxn05355_c0: Dodecanoyl-[acyl-carrier protein]: malonyl-CoA C-acyltransferase(decarboxylating, oxoacyl- and enoyl-reducing and thioester-hydrolysing) | H+ + NADPH + (2E)-Dodecenoyl-[acp] -> NADP + Dodecanoyl-ACP | cytosol | 2.3.1.86, 2.3.1.85 | WP_003640707.1 or WP_003644338.1 | -
rxn05994_c0: acyl-[acyl-carrier-protein]:NAD+ oxidoreductase | H+ + NADH + trans-2,3-Dehydroacyl-[acyl-carrier protein] -> NAD + Acyl-[acyl-carrier protein] | cytosol | 1.3.1.9 | WP_003644338.1 | -
rxn05995_c0: Acyl-[acyl-carrier protein]:NADP+ oxidoreductase (A-specific) | H+ + NADPH + trans-2,3-Dehydroacyl-[acyl-carrier protein] -> NADP + Acyl-[acyl-carrier protein] | cytosol | 1.3.1.10, 1.3.1.104, 1.3.1.39 | WP_003644338.1 | -
rxn06698_c0: (3R)-3-Hydroxypalmitoyl-[acyl-carrier protein] hydro-lyase | R-3-hydroxypalmitoyl-acyl-carrierprotein- <-> H2O + 2-Hexadecenoyl-[acyl-carrier protein] | cytosol | 4.2.1.59, 4.2.1.58, 4.2.1.60, 4.2.1.61 | WP_003640408.1 | -
rxn07579_c0: rxn07579 | H+ + NADH + (2E)-Octadecenoyl-[acp] -> NAD + Stearoyl-[acyl-carrier protein] | cytosol | 1.3.1.9 | WP_003644338.1 | -
rxn34724_c0: RXN-9548 | H2O + Stearoyl-[acyl-carrier protein] -> H+ + ACP + ocdca | cytosol | 3.1.2.14 | - | -
rxn07976_c0: 3-hydroxyacyl-[acyl-carrier-protein] dehydratase (n-C12:1) | (R)-3-hydroxy-cis-dodec-5-enoyl-[acyl-carrier protein] -> H2O + trans-3-cis-5-dodecenoyl-[acyl-carrier protein] | cytosol | 4.2.1.59, 4.2.1.58, 4.2.1.60, 4.2.1.61 | WP_003640408.1 | -
rxn08386_c0: enoyl-[acyl-carrier-protein] reductase (NADH) (n-C12:1) | H+ + NADH + trans-3-cis-5-dodecenoyl-[acyl-carrier protein] <-> NAD + cis-dodec-5-enoyl-[acyl-carrier protein] | cytosol | 1.3.1.9 | WP_003644338.1 | -
rxn08387_c0: enoyl-[acyl-carrier-protein] reductase (NADPH) (n-C12:1) | H+ + NADPH + trans-3-cis-5-dodecenoyl-[acyl-carrier protein] <-> NADP + cis-dodec-5-enoyl-[acyl-carrier protein] | cytosol | 1.3.1.39, 1.3.1.10 | WP_003644338.1 | -
rxn07977_c0: 3-hydroxyacyl-[acyl-carrier-protein] dehydratase (n-C14:1) | (R)-3-hydroxy-cis-myristol-7-eoyl-[acyl-carrier protein] -> H2O + trans-3-cis-7-myristoleoyl-[acyl-carrier protein] | cytosol | 4.2.1.59, 4.2.1.58, 4.2.1.60, 4.2.1.61 | WP_003640408.1 | -
rxn08390_c0: enoyl-[acyl-carrier-protein] reductase (NADH) (n-C14:1) | H+ + NADH + trans-3-cis-7-myristoleoyl-[acyl-carrier protein] <-> NAD + Tetradecenoyl-ACP | cytosol | 1.3.1.9 | WP_003644338.1 | -
rxn08391_c0: enoyl-[acyl-carrier-protein] reductase (NADPH) (n-C14:1) | H+ + NADPH + trans-3-cis-7-myristoleoyl-[acyl-carrier protein] <-> NADP + Tetradecenoyl-ACP | cytosol | 1.3.1.39, 1.3.1.10 | WP_003644338.1 | -
rxn07978_c0: 3-hydroxyacyl-[acyl-carrier-protein] dehydratase (n-C16:1) | (R)-3-hydroxy-cis-palm-9-eoyl-[acyl-carrier protein] -> H2O + trans-3-cis-9-palmitoleoyl-[acyl-carrier protein] | cytosol | 4.2.1.59, 4.2.1.58, 4.2.1.60, 4.2.1.61 | WP_003640408.1 | -
rxn08394_c0: enoyl-[acyl-carrier-protein] reductase (NADH) (n-C16:1) | H+ + NADH + trans-3-cis-9-palmitoleoyl-[acyl-carrier protein] <-> NAD + Hexadecenoyl-ACP | cytosol | 1.3.1.9 | WP_003644338.1 | -
rxn08395_c0: enoyl-[acyl-carrier-protein] reductase (NADPH) (n-C16:1) | H+ + NADPH + trans-3-cis-9-palmitoleoyl-[acyl-carrier protein] <-> NADP + Hexadecenoyl-ACP | cytosol | 1.3.1.39, 1.3.1.10 | WP_003644338.1 | -
rxn07979_c0: 3-hydroxyacyl-[acyl-carrier-protein] dehydratase (n-C18:0) | R-3-Hydroxyoctadecanoyl-acyl-carrierprotein- -> H2O + trans-octadec-2-enoyl-[acyl-carrier protein] | cytosol | 4.2.1.59, 4.2.1.58, 4.2.1.60, 4.2.1.61 | WP_003640408.1 | -
rxn07980_c0: 3-hydroxyacyl-[acyl-carrier-protein] dehydratase (n-C18:1) | (R)-3-hydroxy-cis-vacc-11-enoyl-[acyl-carrier protein] -> H2O + trans-3-cis-11-vacceoyl-[acyl-carrier protein] | cytosol | 4.2.1.59, 4.2.1.58, 4.2.1.60, 4.2.1.61 | WP_003640408.1 | -
rxn08398_c0: enoyl-[acyl-carrier-protein] reductase (NADH) (n-C18:1) | H+ + NADH + trans-3-cis-11-vacceoyl-[acyl-carrier protein] <-> NAD + Octadecenoyl-ACP | cytosol | 1.3.1.9 | WP_003644338.1 | -
rxn08399_c0: enoyl-[acyl-carrier-protein] reductase (NADPH) (n-C18:1) | H+ + NADPH + trans-3-cis-11-vacceoyl-[acyl-carrier protein] <-> NADP + Octadecenoyl-ACP | cytosol | 1.3.1.39, 1.3.1.10 | WP_003644338.1 | -
rxn09456_c0: fatty-acyl-ACP hydrolase | H2O + Octadecanoyl-ACP -> H+ + ACP + ocdca | cytosol | 3.1.2.14 | - | -